One subsystem of NCI_H226 (SysBioChalmers/EnzymeConstrained_humanModels), a genome-scale metabolic model of Homo sapiens: 4 reactions and 3 genes.

1. HMR_8662, EC 6.2.1.5
   CoA + GTP + itaconate <-> GDP + itaconyl-CoA + Pi  (mitochondria)
   Genes: (SUCLG1 and SUCLG2) or (SUCLA2 and SUCLG1)

2. HMR_8663, EC 6.2.1.5
   ADP + itaconyl-CoA + Pi <-> ATP + CoA + itaconate  (mitochondria)
   Genes: (SUCLG1 and SUCLG2) or (SUCLA2 and SUCLG1)

3. HMR_8667, EC 6.2.1.5
   ADP + mesaconyl-CoA + Pi <-> ATP + CoA + mesaconate  (mitochondria)
   Genes: (SUCLG1 and SUCLG2) or (SUCLA2 and SUCLG1)

4. HMR_8668, EC 6.2.1.5
   CoA + GTP + mesaconate <-> GDP + mesaconyl-CoA + Pi  (mitochondria)
   Genes: (SUCLG1 and SUCLG2) or (SUCLA2 and SUCLG1)

Subsystem: C5-branched dibasic acid metabolism